Pathway: Nitrogen metabolism - Helicobacter pylori G27
KEGG pathway hpg00910
Organism: Helicobacter pylori G27 (Prokaryotes > Bacteria > Campylobacterota > Helicobacter)
The steps and any description are KEGG's general ones. This genome's genes are matched to them by orthology.
Class: Metabolism > Energy metabolism

The biological process of the nitrogen cycle is a complex interplay among different microorganisms catalyzing different reactions, where nitrogen is found in various oxidation states ranging from +5 in nitrate to -3 in ammonia. The core nitrogen cycle involves four reduction pathways and two oxidation pathways. Nitrogen fixation is the process of reducing atmospheric molecular nitrogen to ammonia, a biologically useful reduced form incorporated into amino acids and other vital compounds. The ability of fixing atmospheric nitrogen by the nitrogenase enzyme complex is present in restricted prokaryotes (diazotrophs). The other reduction pathways are assimilatory nitrate reduction and dissimilatory nitrate reduction both for conversion to ammonia, and denitrification. Denitrification is a respiration in which nitrate or nitrite is reduced as a terminal electron acceptor under low oxygen or anoxic conditions, producing gaseous nitrogen compounds (N2, NO and N2O) to the atmosphere. The two oxidation pathways are nitrification and anaerobic ammonium oxidation (anammox). Nitrification is the oxidation of ammonia (NH3) with oxygen into nitrite followed by the oxidation of nitrite into nitrate. The first step is performed by ammonia-oxidizing microorganisms (e.g., Nitrosomonas and Nitrosococcus) and the second step by nitrite-oxidizing microorganisms (e.g., Nitrobacter). Anammox is a biochemical process of oxidizing ammonium (NH4+) into dinitrogen gas (N2) using nitrite as an electron acceptor. It occurs in the anammoxosome, a membrane bound compartment inside the cytoplasm, of anammox bacteria (e.g., Planctomycetes).

## Reactions
Ammonia => L-Glutamine. ATP + L-Glutamate + Ammonia <=> ADP + Orthophosphate + L-Glutamine (R00253, EC 6.3.1.2). Catalysed by glutamine synthetase: glnA (HPG27_471).
L-Glutamate <=> Ammonia. L-Glutamate + NADP+ + H2O <=> 2-Oxoglutarate + Ammonia + NADPH + H+ (R00248, EC 1.4.1.4). Catalysed by glutamate dehydrogenase (NADP+): HPG27_1017.
CO2 => HCO3-. HCO3- + H+ <=> CO2 + H2O (R10092, EC 4.2.1.1). Catalysed by carbonic anhydrase: icfA (HPG27_4); carbonic anhydrase: HPG27_1129.
2-Nitropropane => Nitrite. Ethylnitronate + Oxygen + Reduced FMN <=> Acetaldehyde + Nitrite + FMN + H2O (R00025, EC 1.13.12.16). Catalysed by nitronate monooxygenase: HPG27_730.
Formamide => Ammonia + Formate. Formamide + H2O <=> Formate + Ammonia (R00524, EC 3.5.1.49). Catalysed by formamidase: HPG27_1182.
